model_modified (SysBioChalmers/EnzymeConstrained_humanModels): Glutathione metabolism
Organism: Homo sapiens
17 reactions and 30 genes.

1. HMR_3933, EC 1.1.1.284
   formylglutathione + H+ + NADH ⇌ hydroxymethylglutathione + NAD+  (cytosol)
   Genes: ADH5

2. HMR_3937, EC 3.1.2.12
   formylglutathione + H2O → formate + GSH  (cytosol)
   Genes: ESD

3. HMR_4116, EC 1.11.1.9, 1.11.1.15
   2 GSH + H2O2 → GSSG + 2 H2O  (cytosol)
   Genes: GPX7 or PRDX1 or PRDX6 or PRDX5 or GPX8 or PRDX3 or GPX4 or PRDX2 or GPX2 or GPX6 or GPX3 or GPX5 or GPX1

4. HMR_3868, EC 1.8.1.7
   GSSG + H+ + NADH → 2 GSH + NAD+  (cytosol)
   Genes: GSR

5. HMR_4175, EC 2.3.2.2, 3.4.11.4
   GSH + H2O → cys-gly + glutamate  (cytosol)
   Genes: GGT5 or GGT1 or GGTLC2 or GGT7 or GGT6

6. HMR_4328, EC 3.4.11.1, 3.4.11.2
   cys-gly + H2O → cysteine + glycine  (cytosol)
   Genes: LAP3 or NPEPPS or ANPEP

7. HMR_4324, EC 6.3.2.2
   ATP + cysteine + glutamate → ADP + gamma-glutamyl-cysteine + Pi  (cytosol)
   Genes: GCLC or GCLM

8. HMR_4326, EC 6.3.2.3
   ATP + gamma-glutamyl-cysteine + glycine → ADP + GSH + Pi  (cytosol)
   Genes: GSS

9. HMR_8769, EC 2.3.2.2
   alanine [cytosol] + GSH [cytosol] → (5-L-glutamyl)-L-amino acid [extracellular] + cys-gly [extracellular]
   Genes: GGT5 or GGT1 or GGT7 or GGT6

10. HMR_8770, EC 2.3.2.4
   (5-L-glutamyl)-L-amino acid [extracellular] → 5-oxoproline [cytosol] + alanine [cytosol]
   Genes: GGCT or GGACT

11. HMR_3889, EC 3.5.2.9
   5-oxoproline + ATP + 2 H2O → ADP + glutamate + Pi  (cytosol)
   Genes: OPLAH

12. HMR_4329, EC 3.4.11.1, 3.4.11.2
   cys-gly + H2O → cysteine + glycine  (extracellular)
   Genes: LAP3 or NPEPPS or ANPEP

13. HMR_4708, EC 2.3.2.4
   gamma-glutamyl-cysteine → 5-oxoproline + cysteine  (cytosol)
   Genes: GGCT or GGACT

14. HMR_4120, EC 1.11.1.9, 1.11.1.15
   2 GSH + H2O2 → GSSG + 2 H2O  (extracellular)
   Genes: GPX7 or PRDX1 or PRDX6 or PRDX5 or GPX8 or PRDX3 or GPX4 or PRDX2 or GPX2 or GPX6 or GPX3 or GPX5 or GPX1

15. HMR_4176, EC 2.3.2.2, 3.4.11.4
   GSH + H2O → cys-gly + glutamate  (extracellular)
   Genes: GGT5 or GGT1 or GGTLC2 or GGT7 or GGT6

16. HMR_3869, EC 1.8.1.7
   GSSG + H+ + NADH → 2 GSH + NAD+  (mitochondria)
   Genes: GSR

17. HMR_4121, EC 1.11.1.9, 1.11.1.15
   2 GSH + H2O2 → GSSG + 2 H2O  (mitochondria)
   Genes: GPX7 or PRDX1 or PRDX6 or PRDX5 or GPX8 or PRDX3 or GPX4 or PRDX2 or GPX2 or GPX6 or GPX3 or GPX5 or GPX1